Inorganic Ion Transport and Metabolism in Bifidobacterium adolescentis ATCC 15703
Subsystem of EMBL GEMs Bifidobacterium adolescentis ATCC 15703, a genome-scale metabolic model of Bifidobacterium adolescentis ATCC 15703. It holds 26 reactions and 11 genes.
The model file names no subsystems; reactions are grouped by the subsystem or pathway that their identifiers have in BiGG, VMH, KEGG or MetaCyc, so a group may be only a fragment of its pathway.

1. Chloride transport out via proton antiport (2:1) (periplasm) (CLt3_2pp)
   H+ [cytosol] + 2 Chloride [periplasm] → 2 Chloride [cytosol] + H+ [periplasm]
   Genes: BAD_RS08390 or WP_041777196.1

2. Fe-enterobactin transport via ABC system (periplasm) (FEENTERabcpp), EC 3.6.3.34
   ATP [cytosol] + H2O [cytosol] + Fe-enterobactin [periplasm] → ADP [cytosol] + Fe-enterobactin [cytosol] + H+ [cytosol] + Phosphate [cytosol]

3. Fe-enterobactin reduction (Fe(III)-unloading) (FEENTERR2)
   2 Fe-enterobactin + Reduced FMN → 2 Enterochelin + 2 Fe2+ + FMN + 2 H+  (cytosol)

4. Iron (Fe+2) transport out via proton antiport (periplasm) (FE2t3pp)
   Fe2+ [cytosol] + H+ [periplasm] → H+ [cytosol] + Fe2+ [periplasm]
   Genes: BAD_RS04560

5. Iron (II) transport via ABC system (periplasm) (FE2abcpp)
   ATP [cytosol] + H2O [cytosol] + Fe2+ [periplasm] → ADP [cytosol] + Fe2+ [cytosol] + H+ [cytosol] + Phosphate [cytosol]
   Genes: WP_041777359.1 or WP_041777463.1

6. Iron (II) transport in via proton symport (periplasm) (FE2t2pp)
   Fe2+ [periplasm] + H+ [periplasm] → Fe2+ [cytosol] + H+ [cytosol]
   Genes: BAD_RS07370

7. Ferroxidase (FEROpp), EC 1.16.3.1
   4 Fe2+ + 4 H+ + O2 → 4 Fe3+ + 2 H2O  (periplasm)

8. Enterochelin transport (secretion periplasm) (FEENTERtex)
   Enterochelin [periplasm] + H+ [periplasm] → H+ [cytosol] + Enterochelin [extracellular space]

9. Hydrogen sulfide oxidation (H2SO)
   Hydrogen sulfide + 2 O2 → 2 H+ + Sulfate  (cytosol)

10. Potassium transport in via proton symport (periplasm) (Kt2pp)
   H+ [periplasm] + Potassium [periplasm] → H+ [cytosol] + Potassium [cytosol]
   Genes: BAD_RS07995

11. Magnesium (Mg+2) ABC transporter (ubtake, periplasm) (MG2uabcpp), EC 3.6.3.2
   ATP [cytosol] + H2O [cytosol] + Magnesium [periplasm] → ADP [cytosol] + H+ [cytosol] + Magnesium [cytosol] + Phosphate [cytosol]
   Genes: BAD_RS05600

12. Manganese (Mn+2) transport out via proton antiport (periplasm) (MN2t3pp)
   Mn2+ [cytosol] + H+ [periplasm] → H+ [cytosol] + Mn2+ [periplasm]
   Genes: BAD_RS04560 or BAD_RS05915

13. Sodium proton antiporter (H:NA is 2) (periplasm) (NAt3_2pp)
   Sodium [cytosol] + 2 H+ [periplasm] → 2 H+ [cytosol] + Sodium [periplasm]
   Genes: nhaA

14. Ammonia reversible transport (periplasm) (NH4tpp)
   Ammonium [periplasm] ⇌ Ammonium [cytosol]
   Genes: none (spontaneous)

15. O2 transport via diffusion (periplasm) (O2tpp)
   O2 [periplasm] ⇌ O2 [cytosol]
   Genes: none (spontaneous)

16. Phosphate reversible transport via symport (periplasm) (PIt2rpp)
   H+ [periplasm] + Phosphate [periplasm] ⇌ H+ [cytosol] + Phosphate [cytosol]

17. Salmochelin S4 Fe III transport via ABC system periplasm (SALCHS4FEabcpp)
   ATP [cytosol] + H2O [cytosol] + Salmochelin-S4-Fe-III [periplasm] → ADP [cytosol] + H+ [cytosol] + Phosphate [cytosol] + Salmochelin-S4-Fe-III [cytosol]

18. Salmochelin S4 Fe III reduction Fe III unloading (SALCHS4FER2)
   Reduced FMN + 2 Salmochelin-S4-Fe-III → 2 Fe2+ + FMN + 2 H+ + 2 Salmochelin-S4  (cytosol)

19. Salmochelin S4 transport secretion periplasm (SALCHS4tex)
   H+ [periplasm] + Salmochelin-S4 [periplasm] → H+ [cytosol] + Salmochelin-S4 [extracellular space]

20. Cobalt (Co+2) ABC transporter (periplasm) (COBALT2abcpp)
   ATP [cytosol] + Co2+ [cytosol] + H2O [cytosol] → ADP [cytosol] + H+ [cytosol] + Phosphate [cytosol] + Co2+ [periplasm]
   Genes: BAD_RS00300

21. Cobalt transport in via permease (no H+) (COBALT2tpp)
   Co2+ [periplasm] → Co2+ [cytosol]

22. Cobalt (Co+2) transport out via proton antiport (periplasm) (COBALT2t3pp)
   Co2+ [cytosol] + H+ [periplasm] → H+ [cytosol] + Co2+ [periplasm]
   Genes: BAD_RS04560 or BAD_RS05915

23. Nickle (Ni+2) transport out via proton antiport (periplasm) (NI2t3pp)
   Nickel [cytosol] + H+ [periplasm] → H+ [cytosol] + Nickel [periplasm]
   Genes: BAD_RS04560 or BAD_RS05915

24. Nickel (+2) transport in via permease (no H+) (NI2tpp)
   Nickel [periplasm] → Nickel [cytosol]

25. Zinc (Zn+2) transport out via proton antiport (periplasm) (ZN2t3pp)
   Zinc [cytosol] + H+ [periplasm] → H+ [cytosol] + Zinc [periplasm]
   Genes: BAD_RS04560 or BAD_RS05915

26. Zinc transport in via permease (no H+) (ZN2tpp)
   Zinc [periplasm] → Zinc [cytosol]